Lipopolysaccharide Biosynthesis / Recycling in Malacoplasma penetrans HF-2
Subsystem of KBase model GCF_000011225.1, a genome-scale metabolic model of Malacoplasma penetrans HF-2. It holds 10 reactions.
The model file names no subsystems; reactions are grouped by the subsystem or pathway that their identifiers have in BiGG, VMH, KEGG or MetaCyc, so a group may be only a fragment of its pathway.

- ATP + heptosyl-heptosyl-kdo2-lipidA -> ADP + 4 H+ + phospho-heptosyl-heptosyl-kdo2-lipidA in the cytosol. LPS heptose kinase I (LPS core synthesis), no gene assigned.
- ADP-L-glycero-D-manno-heptose + phospho-heptosyl-heptosyl-kdo2-lipidA -> ADP + heptosyl-phospho-heptosyl-heptosyl-kdo2-lipidA in the cytosol. heptosyltransferase III (LPS core synthesis), no gene assigned.
- ATP + heptosyl-phospho-heptosyl-heptosyl-kdo2-lipidA -> ADP + H+ + phospho-heptosyl-phospho-heptosyl-heptosyl-kdo2-lipidA in the cytosol. LPS heptose kinase II (LPS core synthesis), no gene assigned.
- CMP-KDO + phospho-heptosyl-phospho-heptosyl-heptosyl-kdo2-lipidA -> CMP + H+ + kdo-phospho-heptosyl-phospho-heptosyl-heptosyl-kdo2-lipidA in the cytosol. 3-deoxy-D-manno-octulosonic acid transferase III (LPS core biosynthesis), no gene assigned.
- 4 H+ + dTDP-rhamnose + kdo-phospho-heptosyl-phospho-heptosyl-heptosyl-kdo2-lipidA -> dTDP + inner core oligosaccharide lipid A in the cytosol. rhamnosyltransferase I (LPS core biosynthesis), no gene assigned.
- UDP-glucose + inner core oligosaccharide lipid A -> UDP + 4 H+ + glucosyl-inner core oligosaccharide lipid A in the cytosol. glucosyltransferase I (LPS core synthesis), no gene assigned.
- UDP-glucose + glucosyl-inner core oligosaccharide lipid A -> UDP + galactosyl-glucosyl-inner core oligosaccharide lipid A in the cytosol. galactosyltransferase I (LPS core synthesis), no gene assigned.
- UDP-glucose + galactosyl-glucosyl-inner core oligosaccharide lipid A -> UDP + glucosyl-galactosyl-glucosyl-inner core oligosaccharide lipid A in the cytosol. glucosyltransferase II (LPS core synthesis), no gene assigned.
- UDP-glucose + glucosyl-galactosyl-glucosyl-inner core oligosaccharide lipid A -> UDP + glucosyl-glucosyl-galactosyl-glucosyl-inner core oligosaccharide lipid A in the cytosol. glucosyltransferase III (LPS core synthesis), no gene assigned.
- ADP-L-glycero-D-manno-heptose + glucosyl-glucosyl-galactosyl-glucosyl-inner core oligosaccharide lipid A -> ADP + core oligosaccharide lipid A in the cytosol. heptosyltransferase IV (LPS core synthesis), no gene assigned.